Cardiolipin Biosynthesis CL(10:0/18:2(9Z,11Z)/19:0/25:0) (SMP0178765)

Organism: Homo sapiens
Category: Metabolic

Description:
Cardiolipin (CL) is an important component of the inner mitochondrial membrane where it constitutes about 20% of the total lipid composition. It is essential for the optimal function of numerous enzymes that are involved in mitochondrial energy metabolism (Wikipedia). Cardiolipin biosynthesis occurs mainly in the mitochondria, but there also exists an alternative synthesis route for CDP-diacylglycerol that takes place in the endoplasmic reticulum. This second route may supplement this pathway. All membrane-localized enzymes are coloured dark green in the image. First, dihydroxyacetone phosphate (or glycerone phosphate) from glycolysis is used by the cytosolic enzyme glycerol-3-phosphate dehydrogenase [NAD(+)] to synthesize sn-glycerol 3-phosphate. Second, the mitochondrial outer membrane enzyme glycerol-3-phosphate acyltransferase esterifies an acyl-group to the sn-1 position of sn-glycerol 3-phosphate to form 1-acyl-sn-glycerol 3-phosphate (lysophosphatidic acid or LPA). Third, the enzyme 1-acyl-sn-glycerol-3-phosphate acyltransferase converts LPA into phosphatidic acid (PA or 1,2-diacyl-sn-glycerol 3-phosphate) by esterifying an acyl-group to the sn-2 position of the glycerol backbone. PA is then transferred to the inner mitochondrial membrane to continue cardiolipin synthesis. Fourth, magnesium-dependent phosphatidate cytidylyltransferase catalyzes the conversion of PA into CDP-diacylglycerol. Fifth, CDP-diacylglycerol--glycerol-3-phosphate 3-phosphatidyltransferase synthesizes phosphatidylglycerophosphate (PGP). Sixth, phosphatidylglycerophosphatase and protein-tyrosine phosphatase dephosphorylates PGP to form phosphatidylglycerol (PG). Last, cardiolipin synthase catalyzes the synthesis of cardiolipin by transferring a phosphatidyl group from a second CDP-diacylglycerol to PG. It requires a divalent metal cation cofactor.

References:
PMID 16678169, PMID 21173190, PMID 22409430, PMID 18238778, PMID 24549054, PMID 7772607, PMID 14702039, PMID 17974005